411484.0 (lanl/friendlyNets): Phenylalanine, tyrosine and tryptophan biosynthesis
Organism: Clostridium sp. SS2/1
13 reactions and 11 genes.
The model file names no subsystems; reactions are grouped by the subsystem or pathway that their identifiers have in BiGG, VMH, KEGG or MetaCyc, so a group may be only a fragment of its pathway.

1. (1S,2R)-1-C-(indol-3-yl)glycerol 3-phosphate D-glyceraldehyde-3-phosphate-lyase (rxn01682_c0), EC 4.1.2.8, 4.2.1.20
   Indoleglycerol phosphate <-> Glyceraldehyde3-phosphate + indol  (cytosol)
   Genes: WP_268063044.1

2. L-serine hydro-lyase (adding indole; L-tryptophan-forming) (rxn00474_c0), EC 4.2.1.122, 4.2.1.20
   L-Serine + indol -> H2O + L-Tryptophan  (cytosol)
   Genes: WP_268063044.1

3. ATP:shikimate 3-phosphotransferase (rxn01739_c0), EC 2.7.1.71
   Shikimate + ATP -> 3-phosphoshikimate + ADP + H+  (cytosol)
   Genes: WP_268061666.1

4. Phosphoenolpyruvate:3-phosphoshikimate 5-O-(1-carboxyvinyl)-transferase (rxn02476_c0), EC 2.5.1.19
   Phosphoenolpyruvate + 3-phosphoshikimate <-> Phosphate + 5-O--1-Carboxyvinyl-3-phosphoshikimate  (cytosol)
   Genes: WP_268061662.1

5. 5-O-(1-Carboxyvinyl)-3-phosphoshikimate phosphate-lyase (chorismate-forming) (rxn01255_c0), EC 4.2.3.5
   5-O--1-Carboxyvinyl-3-phosphoshikimate -> Phosphate + Chorismate  (cytosol)
   Genes: WP_268061663.1

6. Chorismate pyruvatemutase (rxn01256_c0), EC 5.4.99.5
   Chorismate -> Prephenate  (cytosol)
   Genes: WP_268061664.1 or WP_268061664.1

7. Prephenate:NAD+ oxidoreductase(decarboxylating) (rxn01268_c0), EC 1.3.1.12
   Prephenate + NAD -> p-hydroxyphenylpyruvate + NADH + CO2  (cytosol)
   Genes: WP_268061660.1 or WP_268061662.1

8. Prephenate:NADP+ oxidoreductase(decarboxylating) (rxn01269_c0), EC 1.3.1.13
   NADP + Prephenate -> NADPH + CO2 + p-hydroxyphenylpyruvate  (cytosol)
   Genes: WP_268061660.1

9. prephenate hydro-lyase (decarboxylating; phenylpyruvate-forming) (rxn01000_c0), EC 4.2.1.51, 4.2.1.91
   H+ + Prephenate -> Phenylpyruvate + H2O + CO2  (cytosol)
   Genes: WP_268061664.1 or WP_268061664.1

10. Shikimate:NADP+ 3-oxidoreductase (rxn01740_c0), EC 1.1.1.25, 1.1.1.282
   NADP + Shikimate <-> 3-Dehydroshikimate + NADPH + H+  (cytosol)
   Genes: WP_268061665.1

11. Phosphoenolpyruvate:D-erythrose-4-phosphate C-(1-carboxyvinyl)transferase (phosphate hydrolysing, 2-carboxy-2-oxoethyl-forming) (rxn01332_c0), EC 2.5.1.54, 4.1.2.15
   H2O + Phosphoenolpyruvate + D-Erythrose4-phosphate -> Phosphate + DAHP  (cytosol)
   Genes: WP_268062076.1 or WP_268061659.1

12. 2-Dehydro-3-deoxy-D-arabino-heptonate 7-phosphate phosphate-lyase (cyclyzing) (rxn02212_c0), EC 4.2.3.4
   DAHP -> 5-Dehydroquinate + Phosphate  (cytosol)
   Genes: WP_268061661.1

13. 3-Dehydroquinate hydro-lyase (rxn02213_c0), EC 4.2.1.10
   5-Dehydroquinate -> H2O + 3-Dehydroshikimate  (cytosol)
   Genes: WP_268061667.1

Genes: WP_268063044.1, WP_268061666.1, WP_268061660.1, WP_268061662.1, WP_268061661.1, WP_268061664.1, WP_268061665.1, WP_268061663.1, WP_268061667.1, WP_268062076.1, WP_268061659.1